# Cardiolipin Biosynthesis CL(18:1(9Z)/18:2(9Z,12Z)/22:6(4Z,7Z,10Z,13Z,16Z,19Z)/18:1(11Z)) (SMP0079324, PW080340)

Organism: Bos taurus
Category: Metabolic

## Summary
Cardiolipin (CL) is an important component of the inner mitochondrial membrane where it constitutes about 20% of the total lipid composition. It is essential for the optimal function of numerous enzymes that are involved in mitochondrial energy metabolism. (Wikipedia) Cardiolipin biosynthesis occurs mainly in the mitochondria, but there also exists an alternative synthesis route for CDP-diacylglycerol that takes place in the endoplasmic reticulum. This second route may supplement this pathway. All membrane-localized enzymes are coloured dark green in the image. First, dihydroxyacetone phosphate (or glycerone phosphate) from glycolysis is used by the cytosolic enzyme glycerol-3-phosphate dehydrogenase [NAD(+)] to synthesize sn-glycerol 3-phosphate. Second, the mitochondrial outer membrane enzyme glycerol-3-phosphate acyltransferase esterifies an acyl-group to the sn-1 position of sn-glycerol 3-phosphate to form 1-acyl-sn-glycerol 3-phosphate (lysophosphatidic acid or LPA). Third, the enzyme 1-acyl-sn-glycerol-3-phosphate acyltransferase converts LPA into phosphatidic acid (PA or 1,2-diacyl-sn-glycerol 3-phosphate) by esterifying an acyl-group to the sn-2 position of the glycerol backbone. PA is then transferred to the inner mitochondrial membrane to continue cardiolipin synthesis. Fourth, magnesium-dependent phosphatidate cytidylyltransferase catalyzes the conversion of PA into CDP-diacylglycerol. Fifth, CDP-diacylglycerol--glycerol-3-phosphate 3-phosphatidyltransferase synthesizes phosphatidylglycerophosphate (PGP). Sixth, phosphatidylglycerophosphatase and protein-tyrosine phosphatase dephosphorylates PGP to form phosphatidylglycerol (PG). Last, cardiolipin synthase catalyzes the synthesis of cardiolipin by transferring a phosphatidyl group from a second CDP-diacylglycerol to PG. It requires a divalent metal cation cofactor.

## Proteins
Glycerol-3-phosphate dehydrogenase [NAD(+)], cytoplasmic (GPD1, Q5EA88); Phosphatidate cytidylyltransferase 2 (CDS2, A0JNC1); Dihydroxyacetone phosphate acyltransferase (GNPAT, A4IF87); CDP-diacylglycerol--glycerol-3-phosphate 3-phosphatidyltransferase, mitochondrial (PGS1, Q2KJ28); CRLS1 protein (CRLS1, A5PJS7); Protein tyrosine phosphatase, mitochondrial 1 (PTPMT1, Q2NKZ7); 1-acyl-sn-glycerol-3-phosphate acyltransferase delta (AGPAT4, Q5E9R2)

## Metabolites
CDP-DG(18:1(9Z)/18:2(9Z,12Z)); CDP-DG(22:6(4Z,7Z,10Z,13Z,16Z,19Z)/18:1(11Z)); CL(18:1(9Z)/18:2(9Z,12Z)/22:6(4Z,7Z,10Z,13Z,16Z,19Z)/18:1(11Z)); Coenzyme A; Cytidine monophosphate; Cytidine triphosphate; Dihydroxyacetone phosphate; Glycerol 3-phosphate; Hydrogen Ion; LPA(18:1(9Z)/0:0); Linoleoyl-CoA; NAD; NADH; Oleoyl-CoA; PA(18:1(9Z)/18:2(9Z,12Z)); PG(18:1(9Z)/18:2(9Z,12Z)); PGP(18:1(9Z)/18:2(9Z,12Z)); Phosphate; Pyrophosphate; Water

## Reactions
1. NADH + Dihydroxyacetone phosphate + Hydrogen Ion => NAD + Glycerol 3-phosphate; catalyst: Glycerol-3-phosphate dehydrogenase [NAD(+)], cytoplasmic (GPD1)
2. Oleoyl-CoA + Glycerol 3-phosphate => Coenzyme A + LPA(18:1(9Z)/0:0); catalyst: Dihydroxyacetone phosphate acyltransferase (GNPAT)
3. Linoleoyl-CoA + LPA(18:1(9Z)/0:0) => Coenzyme A + PA(18:1(9Z)/18:2(9Z,12Z)); catalyst: 1-acyl-sn-glycerol-3-phosphate acyltransferase delta (AGPAT4)
4. Transport: PA(18:1(9Z)/18:2(9Z,12Z)) [Mitochondrial Outer Membrane] => PA(18:1(9Z)/18:2(9Z,12Z)) [Mitochondrial Inner Membrane]
5. Cytidine triphosphate + PA(18:1(9Z)/18:2(9Z,12Z)) => CDP-DG(18:1(9Z)/18:2(9Z,12Z)) + Pyrophosphate; catalyst: Phosphatidate cytidylyltransferase 2 (CDS2); EC 2.7.7.41
6. CDP-DG(18:1(9Z)/18:2(9Z,12Z)) + Glycerol 3-phosphate => Cytidine monophosphate + PGP(18:1(9Z)/18:2(9Z,12Z)); catalyst: CDP-diacylglycerol--glycerol-3-phosphate 3-phosphatidyltransferase, mitochondrial (PGS1); EC 2.7.8.5
7. Water + PGP(18:1(9Z)/18:2(9Z,12Z)) => PG(18:1(9Z)/18:2(9Z,12Z)) + Phosphate; catalyst: Protein tyrosine phosphatase, mitochondrial 1 (PTPMT1)
8. CDP-DG(22:6(4Z,7Z,10Z,13Z,16Z,19Z)/18:1(11Z)) + PG(18:1(9Z)/18:2(9Z,12Z)) => Cytidine monophosphate + CL(18:1(9Z)/18:2(9Z,12Z)/22:6(4Z,7Z,10Z,13Z,16Z,19Z)/18:1(11Z)); catalyst: CRLS1 protein (CRLS1)

## Linked pathways
Glycolysis via Dihydroxyacetone phosphate